Aromatic Compound degradation in an organism or community that the file does not name
Subsystem of SRR9206149.asm1 (Gibbons-Lab/2021_microbiome_course_data), a genome-scale metabolic model of an organism or community that the file does not name. It holds 7 reactions and 4 genes.
The model file names no subsystems; reactions are grouped by the subsystem or pathway that their identifiers have in BiGG, VMH, KEGG or MetaCyc, so a group may be only a fragment of its pathway.

reaction | equation | compartment | EC | gene rule | PMID
Benzoate CoA ligase | ATP + Benzoate + CoA + 4 H+ → AMP + Benzoyl-CoA + Diphosphate | cytosol | 6.2.1.25 | k141_48_35 | -
Benzoylsuccinyl-CoA thiolase | CoA + 4 H+ + O-Succinylbenzoyl-CoA ⇌ Benzoyl-CoA + Succinyl-CoA | cytosol | - | - | -
Succinyl:benzoate CoA transferase | Benzoate + 4 H+ + Succinyl-CoA ⇌ Benzoyl-CoA + Succinate | cytosol | - | k141_108_79 | -
Succinyl:4-hydroxybenzoate CoA transferase | 4-Hydroxybenzoate + Succinyl-CoA ⇌ 4 hydroxybenoyl CoA + Succinate | cytosol | - | k141_108_79 | -
4-hydroxybenzoate--coenzyme A ligase | 4-Hydroxybenzoate + ATP + CoA → 4 hydroxybenoyl CoA + AMP + Diphosphate | cytosol | 6.2.1.27 | k141_48_35 | -
Benzylsuccinate synthase | Fumarate + Toluene ⇌ Benzylsuccinate | cytosol | 4.1.99.11 | k141_88_18 | -
2-[hydroxy(phenyl)methyl]-succinyl-CoA dehydrogenase | (Hydroxymethylphenyl)succinyl-CoA + NAD+ ⇌ H+ + NADH + O-Succinylbenzoyl-CoA | cytosol | - | k141_53_25 | -